SRR9275158.asm1 (Gibbons-Lab/2021_microbiome_course_data): Reactions with no subsystem
Organism: an organism or community that the file does not name
48 reactions and 34 genes.

1. Aryl alcohol dehydrogenase
   NADH + Phenylacetaldehyde <-> NAD+ + Phenylethyl alcohol  (cytosol)
   Genes: k141_70_82

2. Phosphoadenylyl selenate reductase  thioredoxin
   3'-Phosphoadenylylselenate + Reduced thioredoxin -> 2 H+ + Adenosine 3',5'-bisphosphate + Selenite + Oxidized thioredoxin  (cytosol)
   Genes: k141_109_15 or k141_126_17 or k141_98_16

3. Phosphomethylpyrimidine synthase
   5-amino-1-(5-phospho-D-ribosyl)imidazole + S-Adenosyl-L-methionine -> 4-Amino-2-methyl-5-phosphomethylpyrimidine + Carbon monoxide + 5'-Deoxyadenosine + Formate + H+ + L-Methionine  (cytosol)
   Genes: k141_127_9

4. 4-amino-5-hydroxymethyl-2-methylpyrimidine 5-phosphotransferase (ATP)
   4-Amino-2-methyl-5-phosphomethylpyrimidine + ATP -> 2-Methyl-4-amino-5-hydroxymethylpyrimidine diphosphate + ADP + H+  (cytosol)

5. Biomass reaction
   0.000223 10-Formyltetrahydrofolate + 0.513689 L-Alanine + 0.000223 S-Adenosyl-L-methionine + 0.295792 L-Arginine + 0.241055 L-Asparagine + 0.241055 L-Aspartate + 54.1248 ATP + 0.005205 Calcium + 0.005205 Chloride + 0.000576 CoA + 0.0001 Co2+ + 0.133508 CTP + 0.000709 Copper + 0.09158 L-Cysteine + 0.026166 DATP + 0.027017 DCTP + 0.027017 DGTP + 0.026166 DTTP + 0.000223 FAD + 0.006715 Fe2+ + 0.007808 Iron (Fe3+) + 0.26316 L-Glutamine + 0.26316 L-Glutamate + 0.612638 Glycine + 0.215096 GTP + 48.6015 H2O + 0.094738 L-Histidine + 0.290529 L-Isoleucine + 0.195193 Potassium + 0.450531 L-Leucine + 0.343161 L-Lysine + 0.153686 L-Methionine + 0.008675 Magnesium + 0.000223 5,10-Methylenetetrahydrofolate + 0.000691 Manganese + 0.0001 Menaquinol 8 + 0.001831 NAD+ + 0.000447 NADP+ + 0.185265 L-Phenylalanine + 0.221055 L-Proline + 0.000223 Pyridoxal 5'-phosphate + 0.000223 Riboflavin C17H20N4O6 + 0.215792 L-Serine + 0.004338 Sulfate + 0.000223 5,6,7,8-Tetrahydrofolate + 0.000223 Thiamine diphosphate + 0.253687 L-Threonine + 0.056843 L-Tryptophan + 0.137896 L-Tyrosine + 0.1 Undecaprenyl-diphospho-N-acetylmuramoyl-(N-acetylglucosamine)-L-ala-D-glu-meso-2,6-diaminopimeloyl-D-ala-D-ala + 0.144104 UTP + 0.423162 L-Valine + 0.000341 Zinc -> 53.95 ADP + 53.95 H+ + 53.9457 Phosphate + 0.773903 Diphosphate  (cytosol)

6. Alcohol dehydrogenase  forward rxn  ethanol   acetaldehyde
   Ethanol + Pyrroloquinoline-quinone -> Acetaldehyde + Reduced pyrroloquinoline-quinone  (periplasm)
   Genes: k141_118_47

7. Anthranilate synthase (NH3)
   Chorismate + Ammonia -> Anthranilate + H2O + Pyruvate  (cytosol)
   Genes: k141_108_44 and k141_108_45

8. Pyruvate acetaldehydetransferase (decarboxylating)
   2 H+ + Pyruvate + Thiamine diphosphate -> 2-(alpha-Hydroxyethyl)thiamine diphosphate + CO2  (cytosol)
   Genes: k141_51_6

9. 2-aceto-2-hydroxybutanoate synthase
   2-(alpha-Hydroxyethyl)thiamine diphosphate + 2-Oxobutanoate -> (S)-2-Aceto-2-hydroxybutanoate + H+ + Thiamine diphosphate  (cytosol)
   Genes: k141_51_6

10. Acetolactate synthase
   2-(alpha-Hydroxyethyl)thiamine diphosphate + Pyruvate -> (S)-2-Acetolactate + H+ + Thiamine diphosphate  (cytosol)
   Genes: k141_51_6

11. L-alanine dehydrogenase
   2 H+ + NADH + Ammonia + Pyruvate -> L-Alanine + H2O + NAD+  (cytosol)
   Genes: k141_69_35

12. L-aspartate oxidase (deaminating; oxaloacetate)
   L-Aspartate + H2O + O2 -> Hydrogen peroxide + H+ + Ammonia + Oxaloacetate  (cytosol)
   Genes: k141_50_81

13. CTP synthase (NH3)
   ATP + Ammonia + UTP -> ADP + CTP + H+ + Phosphate  (cytosol)
   Genes: k141_135_4

14. Diaminohydroxyphosphoribosylaminopyrimidine deaminase
   2 5 Diamino 6 hydroxy 4 5 phosphoribosylamino pyrimidine + H2O -> 5-Amino-6-(5'-phosphoribosylamino)uracil + Ammonia  (cytosol)
   Genes: k141_131_32

15. FGFT
   N2-Formyl-N1-(5-phospho-D-ribosyl)glycinamide + 2 H+ + 5,6,7,8-Tetrahydrofolate -> N1-(5-Phospho-D-ribosyl)glycinamide + H2O + 5,10-Methenyltetrahydrofolate  (cytosol)
   Genes: k141_98_98

16. Flavodoxin reductase (NADPH), EC 1.19.1.1
   Flavodoxin (oxidized) - obsolete + H+ + NADPH -> Flavodoxin (reduced) - obsolete + NADP+  (cytosol)
   Genes: k141_21_11

17. Aldose 1 epimerase
   D-Galactose <-> Alpha D galactose  (cytosol)
   Genes: k141_176_99

18. Galactokinase
   Alpha D galactose + ATP -> ADP + Alpha-D-Galactose 1-phosphate + H+  (cytosol)
   Genes: k141_176_97

19. Glutamine synthetase
   ATP + L-Glutamate + Ammonia -> ADP + L-Glutamine + Phosphate  (cytosol)
   Genes: k141_127_16 or k141_144_82

20. Glutamyl tRNA synthetase
   ATP + L-Glutamate + TRNA (Glu) -> AMP + L-Glutamyl-tRNA(Glu) + Diphosphate  (cytosol)
   Genes: k141_124_11

21. Glutaredoxin reductase, EC 1.8.4.2
   Glutaredoxin (oxidized) + 2 Reduced glutathione -> Glutaredoxin (reduced) + Oxidized glutathione  (cytosol)

22. Histidinol dehydrogenase
   L-Histidinol + NAD+ -> 2 H+ + L-Histidinal + NADH  (cytosol)
   Genes: k141_126_10

23. Histidinal dehydrogenase
   H2O + L-Histidinal + NAD+ -> H+ + L-Histidine + NADH  (cytosol)
   Genes: k141_126_10

24. Hydroxymethylbilane synthase
   H2O + 4 Porphobilinogen -> 4 H+ + Hydroxymethylbilane + 4 Ammonia  (cytosol)

25. 2C-methyl-D-erythritol 2,4 cyclodiphosphate dehydratase (FRDX)
   2-C-methyl-D-erythritol 2,4-cyclodiphosphate + 2 Reduced ferredoxin + H+ -> 2 Oxidized ferredoxin + 1-hydroxy-2-methyl-2-(E)-butenyl 4-diphosphate + H2O  (cytosol)
   Genes: k141_101_25

26. NADH peroxidase, EC 1.11.1.1
   Hydrogen peroxide + H+ + NADH -> 2 H2O + NAD+  (cytosol)
   Genes: k141_126_74 or (k141_131_18 and k141_131_19)

27. NADH oxidase, EC 1.6.3.1, 1.6.3.3
   H+ + NADH + O2 -> Hydrogen peroxide + NAD+  (cytosol)
   Genes: k141_126_74

28. Naphthoate synthase a
   H+ + O-Succinylbenzoyl-CoA -> 1,4-Dihydroxy-2-naphthoyl-CoA + H2O  (cytosol)
   Genes: k141_126_68

29. Naphthoate synthase b
   1,4-Dihydroxy-2-naphthoyl-CoA + H2O -> CoA + 1,4-Dihydroxy-2-naphthoate + H+  (cytosol)

30. 1 4 dihydroxy 2 naphthoate octaprenyltransferase
   1,4-Dihydroxy-2-naphthoate + NAD+ + All-trans-Octaprenyl diphosphate -> 2-Demethylmenaquinone 8 + CO2 + NADH + Diphosphate  (cytosol)

31. Pyrodoxine-5-phosphate synthase a
   NAD+ + O-Phospho-4-hydroxy-L-threonine -> 2-Amino-3-oxo-4-phosphonooxybutyrate + H+ + NADH  (cytosol)
   Genes: k141_76_10

32. Pyrodoxine-5-phosphate synthase b
   2-Amino-3-oxo-4-phosphonooxybutyrate + H+ -> 3-Amino-2-oxopropyl phosphate + CO2  (cytosol)

33. Pyrodoxine-5-phosphate synthase c
   3-Amino-2-oxopropyl phosphate + 1-deoxy-D-xylulose 5-phosphate <-> 2 H2O + H+ + Pyridoxine 5'-phosphate + Phosphate  (cytosol)
   Genes: k141_99_26

34. Prenyl transferase
   Farnesyl diphosphate + 4 Isopentenyl diphosphate -> All-trans-Heptaprenyl diphosphate + 4 Diphosphate  (cytosol)
   Genes: k141_157_17

35. L-threonine deaminase
   L-Threonine -> 2-Oxobutanoate + H+ + Ammonia  (cytosol)
   Genes: k141_129_47

36. Tryptophan synthase
   C'-(3-Indolyl)-glycerol 3-phosphate -> Glyceraldehyde 3-phosphate + Indole  (cytosol)
   Genes: k141_108_40 and k141_108_46

37. Tryptophan synthase
   Indole + L-Serine <-> H2O + L-Tryptophan  (cytosol)
   Genes: k141_108_40 and k141_108_46

38. Aromatic amino acid aminotransferase phenylalanine
   Indolepyruvate + L-Phenylalanine <-> Phenylpyruvate + L-Tryptophan  (cytosol)
   Genes: k141_19_4

39. Aromatic amino acid aminotransferase phenylalanine
   4-Methyl-2-oxopentanoate + L-Phenylalanine <-> L-Leucine + Phenylpyruvate  (cytosol)
   Genes: k141_19_4

40. Aromatic amino acid aminotransferase tryptophan
   4-Methyl-2-oxopentanoate + L-Tryptophan <-> Indolepyruvate + L-Leucine  (cytosol)
   Genes: k141_19_4

41. Aromatic amino acid aminotransferase tryptophan
   (S)-3-Methyl-2-oxopentanoate + L-Tryptophan <-> L-Isoleucine + Indolepyruvate  (cytosol)
   Genes: k141_19_4

42. Aromatic amino acid aminotransferase phenylalanine
   (S)-3-Methyl-2-oxopentanoate + L-Phenylalanine <-> L-Isoleucine + Phenylpyruvate  (cytosol)
   Genes: k141_19_4

43. Aromatic amino acid aminotransferase tyrosine
   (S)-3-Methyl-2-oxopentanoate + L-Tyrosine <-> 3-(4-Hydroxyphenyl)pyruvate + L-Isoleucine  (cytosol)
   Genes: k141_19_4

44. Aromatic amino acid aminotransferase tyrosine
   4-Methyl-2-oxopentanoate + L-Tyrosine <-> 3-(4-Hydroxyphenyl)pyruvate + L-Leucine  (cytosol)
   Genes: k141_19_4

45. Aromatic amino acid aminotransferase tyrosine
   Phenylpyruvate + L-Tyrosine <-> 3-(4-Hydroxyphenyl)pyruvate + L-Phenylalanine  (cytosol)
   Genes: k141_19_4

46. Aromatic amino acid aminotransferase tyrosine
   Indolepyruvate + L-Tyrosine <-> 3-(4-Hydroxyphenyl)pyruvate + L-Tryptophan  (cytosol)
   Genes: k141_19_4

47. Glycine oxidoreductase (NADH)
   Glyoxylate + 2 H+ + NADH + Ammonia -> Glycine + H2O + NAD+  (cytosol)
   Genes: k141_69_35

48. Glycine oxidase
   Glycine + H2O + O2 -> Glyoxylate + Hydrogen peroxide + H+ + Ammonia  (cytosol)
   Genes: k141_127_10